Path2Models BMID000000141633: Nitrogen metabolism
Organism: Gloeobacter violaceus (strain PCC 7421)
17 reactions and 18 genes.
The model assigns no subsystems; reactions are grouped by the KEGG pathway of their KEGG reaction, so a group may be only a fragment of its pathway. Arrows are two-way because the pipeline did not curate directions.

1. L-Glutamate:ammonia ligase (ADP-forming) (MNXR32767_i), EC 6.3.1.2
   H(+) + L-glutamine zwitterion + ADP + phosphate <=> NH4(+) + ATP + L-glutamate  (intracellular)
   Genes: gll2499 or gvip146 or MetaCyc_GH9A_1061_MONOMER or MetaCyc_GH9A_2530_MONOMER

2. L-Glutamate:NADP+ oxidoreductase (deaminating) (MNXR33333_i), EC 1.4.1.13, 1.4.1.2, 1.4.1.3, 1.4.1.4
   H2O + NADP(+) + L-glutamate <=> H(+) + NH4(+) + 2-oxoglutarate + NADPH  (intracellular)
   Genes: gvip150 or glr2600 or MetaCyc_GH9A_1143_MONOMER

3. L-glutamate:ferredoxin oxidoreductase (transaminating) (MNXR35431_i), EC 1.4.7.1
   2 H(+) + 2 reduced ferredoxin + 2-oxoglutarate + L-glutamine zwitterion <=> 2 oxidized ferredoxin + 2 L-glutamate  (intracellular)
   Genes: gvip210 or MetaCyc_GH9A_1528_MONOMER

4. nitrite:ferredoxin oxidoreductase (MNXR7602_i), EC 1.7.7.2
   nitrite + 2 oxidized ferredoxin + H2O <=> 2 reduced ferredoxin + nitrate  (intracellular)
   Genes: gvip218 or MetaCyc_GH9A_1591_MONOMER

5. Ammonia:ferredoxin oxidoreductase (MNXR56716_i), EC 1.7.7.1
   7 H(+) + nitrite + 6 reduced ferredoxin <=> NH4(+) + 6 oxidized ferredoxin + 2 H2O  (intracellular)
   Genes: gvip212 or MetaCyc_GH9A_1577_MONOMER

6. reduced ferredoxin:dinitrogen oxidoreductase (ATP-hydrolysing) (MNXR56267_i), EC 1.18.6.1
   8 H(+) + 8 reduced ferredoxin + 16 H2O + 16 ATP + dinitrogen <=> 2 NH4(+) + 8 oxidized ferredoxin + 16 ADP + 16 phosphate + H2  (intracellular)
   Genes: gvip026 or gvip027

7. L-glutamate:NAD+ oxidoreductase (deaminating) (MNXR32818_i), EC 1.4.1.2, 1.4.1.3, 1.4.1.4
   H2O + NAD(+) + L-glutamate <=> H(+) + NADH(2-) + NH4(+) + 2-oxoglutarate  (intracellular)
   Genes: gvip150 or glr2600 or MetaCyc_GH9A_1143_MONOMER

8. L-glutamate:NAD+ oxidoreductase (transaminating) (MNXR31608_i), EC 1.4.1.14
   H(+) + NADH(2-) + 2-oxoglutarate + L-glutamine zwitterion <=> NAD(+) + 2 L-glutamate  (intracellular)
   Genes: glr2600 or gvip150

9. L-Glutamate:NADP+ oxidoreductase (transaminating) (MNXR31609_i), EC 1.4.1.13
   H(+) + 2-oxoglutarate + L-glutamine zwitterion + NADPH <=> NADP(+) + 2 L-glutamate  (intracellular)
   Genes: glr2600 or gvip150

10. nitrite:NADP+ oxidoreductase (MNXR6576_i), EC 1.7.1.1, 1.7.1.2, 1.7.1.3
   H(+) + nitrate + NADPH <=> nitrite + H2O + NADP(+)  (intracellular)
   Genes: gvip218 or MetaCyc_GH9A_1591_MONOMER

11. Nitrite reductase (NAD(P)H) (MNXR55794_i), EC 1.7.1.4
   5 H(+) + nitrite + 3 NADPH <=> NH4(+) + 2 H2O + 3 NADP(+)  (intracellular)
   Genes: gvip212

12. Reduced flavodoxin:dinitrogen oxidoreductase (ATP-hydrolysing) (MNXR59798_i), EC 1.19.6.1
   H2O + ATP + 6 a reduced flavodoxin + dinitrogen <=> 2 NH4(+) + 6 an oxidized flavodoxin + ADP + phosphate  (intracellular)
   Genes: gvip026 or gvip027

13. NIRBD-RXN.c (MNXR55793_i), EC 1.6.6.-, 1.7.1.4
   5 H(+) + 3 NADH(2-) + nitrite <=> NH4(+) + 2 H2O + 3 NAD(+)  (intracellular)
   Genes: gvip212

14. nitrite:NAD+ oxidoreductase (MNXR10236_i), EC 1.17.3.2, 1.7.1.1, 1.7.1.2
   H(+) + NADH(2-) + nitrate <=> nitrite + H2O + NAD(+)  (intracellular)
   Genes: gvip218 or MetaCyc_GH9A_1591_MONOMER

15. nitrite:acceptor oxidoreductase (MNXR56726_i), EC 1.7.99.4
   nitrite + H2O + an oxidized electron acceptor <=> nitrate + AH2  (intracellular)
   Genes: gvip218 or MetaCyc_GH9A_1591_MONOMER

16. ammonia:ferricytochrome-c oxidoreductase (MNXR16264_i), EC 1.7.2.2
   6 H(+) + nitrite + 6 ferrocytochrome c <=> NH4(+) + 2 H2O + 6 ferricytochrome c  (intracellular)
   Genes: gvip212

17. carbonate hydro-lyase (carbon-dioxide-forming) (MNXR2856_i), EC 1.6.5.4, 4.2.1.1
   H(+) + bicarbonate <=> CO(2) + H2O  (intracellular)
   Genes: glr0945 or gvip281 or MetaCyc_GH9A_954_MONOMER